Transport in Pseudomonas aeruginosa
Subsystem of Pseudomonas_aeruginosa_M74707_SEED_model (liaochen1988/Source_code_for_Pseudomonas_Metabolomics_Paper), a genome-scale metabolic model of Pseudomonas aeruginosa. It holds 105 reactions and 137 genes.
The model file names no subsystems; reactions are grouped by the subsystem or pathway that their identifiers have in BiGG, VMH, KEGG or MetaCyc, so a group may be only a fragment of its pathway.

1. Transport of dicarboxylates extracellular, EC 2.A.56.-.-
   H+ [extracellular_0] + Fumarate [extracellular_0] <-> H+ [cytosol_0] + Fumarate [cytosol_0]
   Genes: (fig|287.6625.peg.5686 or fig|287.6625.peg.4504) or fig|287.6625.peg.130

2. Urea transport via facilitate diffusion
   Urea [extracellular_0] <-> Urea [cytosol_0]
   Genes: fig|287.6625.peg.3772 or fig|287.6625.peg.1723

3. hydrogenase (ubiquinone-8: 2 protons), EC 1.18.99.1
   2 H+ [cytosol_0] + H2 [cytosol_0] + Ubiquinone-8 [cytosol_0] -> 2 H+ [extracellular_0] + Ubiquinol-8 [cytosol_0]
   Genes: unknown genes and fig|287.6625.peg.1136 and unknown genes

4. Transport of succinate extracellular, EC 2.A.56.-.-
   Succinate [extracellular_0] + H+ [extracellular_0] <-> Succinate [cytosol_0] + H+ [cytosol_0]
   Genes: (fig|287.6625.peg.5686 or fig|287.6625.peg.4504) or fig|287.6625.peg.130

5. L-methionine R-oxide transport via ABC system
   H2O [cytosol_0] + ATP [cytosol_0] + L-methionine R-oxide [extracellular_0] -> ADP [cytosol_0] + Phosphate [cytosol_0] + H+ [cytosol_0] + L-methionine R-oxide [cytosol_0]
   Genes: (fig|287.6625.peg.6037 or fig|287.6625.peg.2746 or fig|287.6625.peg.1134) and (fig|287.6625.peg.2744 or fig|287.6625.peg.6036) and unknown gene

6. Lead (Pb+2) ABC transporter
   H2O [cytosol_0] + ATP [cytosol_0] + Pb [cytosol_0] -> ADP [cytosol_0] + Phosphate [cytosol_0] + H+ [cytosol_0] + Pb [extracellular_0]
   Genes: fig|287.6625.peg.1146 or fig|287.6625.peg.2375 or fig|287.6625.peg.2310 or fig|287.6625.peg.1402

7. glycine transport in/out via proton symport, EC 2.A.3.1.-
   Glycine [extracellular_0] + H+ [extracellular_0] <-> Glycine [cytosol_0] + H+ [cytosol_0]
   Genes: fig|287.6625.peg.230

8. phosphate ABC transporter permease protein
   PPi [cytosol_0] + H+ [cytosol_0] -> PPi [extracellular_0] + H+ [extracellular_0]
   Genes: fig|287.6625.peg.5728 or (fig|287.6625.peg.471 or fig|287.6625.peg.4739)

9. salicin transport via PEP:Pyr PTS
   Phosphoenolpyruvate [cytosol_0] + Salicin [extracellular_0] <-> Pyruvate [cytosol_0] + Salicin-6P [cytosol_0]
   Genes: unknown genes and (fig|287.6625.peg.1329 or fig|287.6625.peg.1535) and unknown genes

10. D-glucosamine transport via PEP:Pyr PTS
   Phosphoenolpyruvate [cytosol_0] + GLUM [extracellular_0] <-> Pyruvate [cytosol_0] + D-Glucosamine phosphate [cytosol_0]
   Genes: (fig|287.6625.peg.1329 or fig|287.6625.peg.1535) and unknown gene

11. D-fructose transport via PEP:Pyr PTS
   Phosphoenolpyruvate [cytosol_0] + D-Fructose [extracellular_0] <-> Pyruvate [cytosol_0] + D-fructose-1-phosphate [cytosol_0]
   Genes: unknown gene and fig|287.6625.peg.1537 and fig|287.6625.peg.1535 and (fig|287.6625.peg.1329 or fig|287.6625.peg.1535) and fig|287.6625.peg.1537

12. mannitol transport via PEP:Pyr PTS
   Phosphoenolpyruvate [cytosol_0] + D-Mannitol [extracellular_0] <-> Pyruvate [cytosol_0] + D-mannitol-1-phosphate [cytosol_0]
   Genes: (fig|287.6625.peg.1535 or fig|287.6625.peg.1329) and unknown genes

13. maltose transport via PEP:Pyr PTS
   Phosphoenolpyruvate [cytosol_0] + Maltose [extracellular_0] <-> Pyruvate [cytosol_0] + maltose-6-phosphate [cytosol_0]
   Genes: (fig|287.6625.peg.1535 or fig|287.6625.peg.1329) and unknown genes

14. sucrose transport via PEP:Pyr PTS
   Phosphoenolpyruvate [cytosol_0] + Sucrose [extracellular_0] <-> Pyruvate [cytosol_0] + 6-Phosphosucrose [cytosol_0]
   Genes: unknown genes and (fig|287.6625.peg.1329 or fig|287.6625.peg.1535) and unknown gene

15. Galactitol transport via PEP:Pyr PTS
   Phosphoenolpyruvate [cytosol_0] + Dulcose [extracellular_0] <-> Pyruvate [cytosol_0] + Galactitol 1-phosphate [cytosol_0]
   Genes: unknown genes and (fig|287.6625.peg.1329 or fig|287.6625.peg.1535) and unknown gene

16. N-Acetyl-D-glucosamine transport via PEP:Pyr PTS
   Phosphoenolpyruvate [cytosol_0] + N-Acetyl-D-glucosamine [extracellular_0] <-> Pyruvate [cytosol_0] + N-Acetyl-D-glucosamine 6-phosphate [cytosol_0]
   Genes: fig|287.6625.peg.1328 and unknown gene and fig|287.6625.peg.1328 and (fig|287.6625.peg.1535 or fig|287.6625.peg.1329)

17. arbutin transport via PEP:Pyr PTS
   Phosphoenolpyruvate [cytosol_0] + Ursin [extracellular_0] <-> Pyruvate [cytosol_0] + Arbutin-6P [cytosol_0]
   Genes: unknown genes and (fig|287.6625.peg.1329 or fig|287.6625.peg.1535) and unknown genes

18. D-sorbitol transport via PEP:Pyr PTS
   Phosphoenolpyruvate [cytosol_0] + Sorbitol [extracellular_0] <-> Pyruvate [cytosol_0] + Sorbitol 6-phosphate [cytosol_0]
   Genes: unknown genes and (fig|287.6625.peg.1329 or fig|287.6625.peg.1535) and unknown genes

19. D-mannose transport via PEP:Pyr PTS
   Phosphoenolpyruvate [cytosol_0] + D-Mannose [extracellular_0] <-> Pyruvate [cytosol_0] + D-mannose-6-phosphate [cytosol_0]
   Genes: (fig|287.6625.peg.1535 or fig|287.6625.peg.1329) and unknown genes

20. D glucose transport via PEP Pyr PTS
   D-Glucose [extracellular_0] + Phosphoenolpyruvate [cytosol_0] <-> Pyruvate [cytosol_0] + D-glucose-6-phosphate [cytosol_0]
   Genes: unknown gene and (fig|287.6625.peg.1329 or fig|287.6625.peg.1535) and unknown genes

21. trehalose transport via PEP:Pyr PTS
   Phosphoenolpyruvate [cytosol_0] + TRHL [extracellular_0] <-> Pyruvate [cytosol_0] + Trehalose 6-phosphate [cytosol_0]
   Genes: unknown genes and (fig|287.6625.peg.1535 or fig|287.6625.peg.1329) and unknown gene

22. Cadmium translocating P type ATPase, EC 3.6.3.3, 3.6.3.46, 3.A.3.-.-
   H2O [cytosol_0] + ATP [cytosol_0] + Cd2+ [cytosol_0] -> ADP [cytosol_0] + Phosphate [cytosol_0] + H+ [cytosol_0] + Cd2+ [extracellular_0]
   Genes: fig|287.6625.peg.1146 or fig|287.6625.peg.2375 or fig|287.6625.peg.2310 or fig|287.6625.peg.1402

23. Cob(1)alamin transport via ABC system, EC 3.6.3.33
   H2O [cytosol_0] + ATP [cytosol_0] + Cbl [extracellular_0] -> ADP [cytosol_0] + Phosphate [cytosol_0] + H+ [cytosol_0] + Cbl [cytosol_0]
   Genes: unknown genes and (fig|287.6625.peg.4005 or fig|287.6625.peg.454)

24. H2Ot5
   H2O [cytosol_0] -> H2O [extracellular_0]
   Genes: unknown gene

25. Naglutamate symport
   L-Glutamate [extracellular_0] + Na+ [extracellular_0] <-> L-Glutamate [cytosol_0] + Na+ [cytosol_0]
   Genes: fig|287.6625.peg.675 or fig|287.6625.peg.1926

26. Glucose dehydrogenase (ubiquinone-8 as acceptor)
   H2O [cytosol_0] + D-Glucose [cytosol_0] + Ubiquinone-8 [extracellular_0] -> H+ [cytosol_0] + GLCN [cytosol_0] + Ubiquinol-8 [extracellular_0]
   Genes: fig|287.6625.peg.4175 or fig|287.6625.peg.2808

27. glycerol-3-phosphate transport in via proton symport
   H+ [extracellular_0] + Glycerol-3-phosphate [extracellular_0] <-> H+ [cytosol_0] + Glycerol-3-phosphate [cytosol_0]
   Genes: fig|287.6625.peg.3692 or fig|287.6625.peg.5757

28. NAD(P) transhydrogenase, EC 1.6.1.1
   NADH [cytosol_0] + NADP [cytosol_0] + 2 H+ [extracellular_0] <-> NAD [cytosol_0] + NADPH [cytosol_0] + 2 H+ [cytosol_0]
   Genes: (unknown gene and fig|287.6625.peg.210) or fig|287.6625.peg.2116

29. transport of (r)-3-hydroxybutanoate [extraorganism-cytosol](passive)
   (R)-3-Hydroxybutanoate [extracellular_0] <-> (R)-3-Hydroxybutanoate [cytosol_0]
   Genes: fig|287.6625.peg.3135

30. Ammonia transport via diffusion
   NH3 [extracellular_0] <-> NH3 [cytosol_0]
   Genes: fig|287.6625.peg.5812 or fig|287.6625.peg.2067

31. arginine/ornithine antiporter
   L-Arginine [extracellular_0] + Ornithine [cytosol_0] <-> L-Arginine [cytosol_0] + Ornithine [extracellular_0]
   Genes: fig|287.6625.peg.5690

32. ARGt2
   L-Arginine [extracellular_0] + H+ [extracellular_0] <-> L-Arginine [cytosol_0] + H+ [cytosol_0]
   Genes: fig|287.6625.peg.5490 or fig|287.6625.peg.5491

33. hexanesulfonate transport via ABC system
   H2O [cytosol_0] + ATP [cytosol_0] + hexanesulfonate [extracellular_0] -> ADP [cytosol_0] + Phosphate [cytosol_0] + H+ [cytosol_0] + hexanesulfonate [cytosol_0]
   Genes: unknown gene and (fig|287.6625.peg.1631 or fig|287.6625.peg.197) and (fig|287.6625.peg.2660 or fig|287.6625.peg.198 or fig|287.6625.peg.2663 or fig|287.6625.peg.2664)

34. transport of malonate [extraorganism-cytosol](secondary symport)
   Malonate [extracellular_0] + Na+ [extracellular_0] <-> Malonate [cytosol_0] + Na+ [cytosol_0]
   Genes: fig|287.6625.peg.225 and fig|287.6625.peg.224

35. NMN permease
   Nicotinamide ribonucleotide [extracellular_0] <-> Nicotinamide ribonucleotide [cytosol_0]
   Genes: fig|287.6625.peg.3185

36. Proline specific permease
   H+ [extracellular_0] + GABA [extracellular_0] <-> H+ [cytosol_0] + GABA [cytosol_0]
   Genes: fig|287.6625.peg.140

37. nonpolar amino acid transporting ATPase, EC 3.6.3.22
   H2O [cytosol_0] + ATP [cytosol_0] + L-Methionine [extracellular_0] -> ADP [cytosol_0] + Phosphate [cytosol_0] + L-Methionine [cytosol_0] + H+ [cytosol_0]
   Genes: unknown gene and (fig|287.6625.peg.2744 or fig|287.6625.peg.6036) and (fig|287.6625.peg.2746 or fig|287.6625.peg.6037 or fig|287.6625.peg.1134)

38. cytochrome oxidase bo3 (ubiquinol-8: 2.5 protons)
   0.5 O2 [cytosol_0] + 2.5 H+ [cytosol_0] + Ubiquinol-8 [cytosol_0] -> H2O [cytosol_0] + 2.5 H+ [extracellular_0] + Ubiquinone-8 [cytosol_0]
   Genes: fig|287.6625.peg.3957 or fig|287.6625.peg.3955 or fig|287.6625.peg.3954 or fig|287.6625.peg.3956 or (fig|287.6625.peg.1137 and fig|287.6625.peg.1136) or unknown genes and fig|287.6625.peg.3634) or unknown genes and fig|287.6625.peg.4884 and unknown genes

39. zinc transport via ABC system, EC 3.A.1.15.-, 7.2.2.s
   H2O [cytosol_0] + ATP [cytosol_0] + Zn2+ [extracellular_0] -> ADP [cytosol_0] + Phosphate [cytosol_0] + Zn2+ [cytosol_0] + H+ [cytosol_0]
   Genes: fig|287.6625.peg.6032 and unknown genes

40. Hexadecanoate transport via proton symport
   H+ [extracellular_0] + Palmitate [extracellular_0] <-> H+ [cytosol_0] + Palmitate [cytosol_0]
   Genes: fig|287.6625.peg.3988 or fig|287.6625.peg.5049 or fig|287.6625.peg.3394

41. ATP phosphohydrolase polar amino acid importing, EC 3.6.3.21
   H2O [cytosol_0] + ATP [cytosol_0] + L-Histidine [extracellular_0] -> ADP [cytosol_0] + Phosphate [cytosol_0] + H+ [cytosol_0] + L-Histidine [cytosol_0]
   Genes: fig|287.6625.peg.2189 or fig|287.6625.peg.2187 or fig|287.6625.peg.2188

42. ethanesulfonate transport via ABC system
   H2O [cytosol_0] + ATP [cytosol_0] + ethanesulfonate [extracellular_0] -> ADP [cytosol_0] + Phosphate [cytosol_0] + H+ [cytosol_0] + ethanesulfonate [cytosol_0]
   Genes: unknown gene and (fig|287.6625.peg.1631 or fig|287.6625.peg.197) and (fig|287.6625.peg.2663 or fig|287.6625.peg.2664 or fig|287.6625.peg.2660 or fig|287.6625.peg.198)

43. ATP phosphohydrolase taurine importing, EC 3.6.3.36, 3.A.1.17.-
   H2O [cytosol_0] + ATP [cytosol_0] + Taurine [extracellular_0] -> ADP [cytosol_0] + Phosphate [cytosol_0] + H+ [cytosol_0] + Taurine [cytosol_0]
   Genes: unknown gene and (fig|287.6625.peg.2663 or fig|287.6625.peg.2664 or fig|287.6625.peg.2660 or fig|287.6625.peg.198) and (fig|287.6625.peg.1631 or fig|287.6625.peg.197)

44. D serine transport via proton symport, EC 2.A.3.1.-
   H+ [extracellular_0] + D-Serine [extracellular_0] <-> H+ [cytosol_0] + D-Serine [cytosol_0]
   Genes: fig|287.6625.peg.230

45. spermidine transport via ABC system, EC 3.6.3.31
   H2O [cytosol_0] + ATP [cytosol_0] + Spermidine [extracellular_0] -> ADP [cytosol_0] + Phosphate [cytosol_0] + H+ [cytosol_0] + Spermidine [cytosol_0]
   Genes: fig|287.6625.peg.315 and fig|287.6625.peg.316 and unknown gene and fig|287.6625.peg.314 and unknown genes

46. SERt2, EC 2.A.42.-.-
   L-Serine [extracellular_0] + H+ [extracellular_0] <-> L-Serine [cytosol_0] + H+ [cytosol_0]
   Genes: fig|287.6625.peg.230

47. D methionine transport via ABC system, EC 7.4.2.j
   H2O [cytosol_0] + ATP [cytosol_0] + D-Methionine [extracellular_0] -> ADP [cytosol_0] + Phosphate [cytosol_0] + H+ [cytosol_0] + D-Methionine [cytosol_0]
   Genes: (fig|287.6625.peg.2746 or fig|287.6625.peg.6037 or fig|287.6625.peg.1134) and unknown gene and (fig|287.6625.peg.2744 or fig|287.6625.peg.6036)

48. formate dehydrogenase (quinone-8: 2 protons), EC 1.2.2.1
   Formate [cytosol_0] + 3 H+ [cytosol_0] + Ubiquinone-8 [cytosol_0] -> CO2 [cytosol_0] + 2 H+ [extracellular_0] + Ubiquinol-8 [cytosol_0]
   Genes: unknown gene and fig|287.6625.peg.5314 and fig|287.6625.peg.5313 and fig|287.6625.peg.5315 and unknown genes

49. L-alanine transport in via proton symport
   L-Alanine [extracellular_0] + H+ [extracellular_0] <-> L-Alanine [cytosol_0] + H+ [cytosol_0]
   Genes: fig|287.6625.peg.2848

50. putrescine transport via ABC system, EC 3.6.3.31
   H2O [cytosol_0] + ATP [cytosol_0] + Putrescine [extracellular_0] -> ADP [cytosol_0] + Phosphate [cytosol_0] + H+ [cytosol_0] + Putrescine [cytosol_0]
   Genes: unknown genes and fig|287.6625.peg.314 and fig|287.6625.peg.315 and fig|287.6625.peg.316

51. Xanthine ion-coupled transport, EC 2.A.40.-.-
   H+ [extracellular_0] + XAN [extracellular_0] <-> H+ [cytosol_0] + XAN [cytosol_0]
   Genes: fig|287.6625.peg.178

52. NADH dehydrogenase (ubiquinone-8 & 3.5 protons), EC 1.6.5.3
   NADH [cytosol_0] + 4.5 H+ [cytosol_0] + Ubiquinone-8 [cytosol_0] <-> NAD [cytosol_0] + 3.5 H+ [extracellular_0] + Ubiquinol-8 [cytosol_0]
   Genes: fig|287.6625.peg.2612 and (fig|287.6625.peg.3262 or fig|287.6625.peg.2622) and fig|287.6625.peg.2609 and fig|287.6625.peg.2613 and fig|287.6625.peg.2620 and fig|287.6625.peg.2614 and fig|287.6625.peg.2619 and fig|287.6625.peg.2615 and (fig|287.6625.peg.2618 or fig|287.6625.peg.2617) and fig|287.6625.peg.2616 and fig|287.6625.peg.2610 and fig|287.6625.peg.2621 and fig|287.6625.peg.2611 and fig|287.6625.peg.2620

53. allantoin transport in via proton symport
   H+ [extracellular_0] + Allantoin [extracellular_0] <-> H+ [cytosol_0] + Allantoin [cytosol_0]
   Genes: fig|287.6625.peg.465 or fig|287.6625.peg.3063

54. D alanine transport via proton symport, EC 2.A.3.1.-
   H+ [extracellular_0] + D-Alanine [extracellular_0] <-> H+ [cytosol_0] + D-Alanine [cytosol_0]
   Genes: fig|287.6625.peg.230 or fig|287.6625.peg.2848 or (fig|287.6625.peg.230 and unknown gene)

55. cytosine transport in via proton symport
   H+ [extracellular_0] + Cytosine [extracellular_0] <-> H+ [cytosol_0] + Cytosine [cytosol_0]
   Genes: (unknown gene and fig|287.6625.peg.458) or (fig|287.6625.peg.3063 or fig|287.6625.peg.465)

56. K importing ATPase, EC 3.6.3.10, 3.6.3.12, 7.2.2.d
   H2O [cytosol_0] + ATP [cytosol_0] + K+ [extracellular_0] -> ADP [cytosol_0] + Phosphate [cytosol_0] + H+ [cytosol_0] + K+ [cytosol_0]
   Genes: fig|287.6625.peg.3580 or fig|287.6625.peg.3581 or fig|287.6625.peg.3579

57. Thiamine transporter
   H+ [extracellular_0] + Thiamin [extracellular_0] <-> H+ [cytosol_0] + Thiamin [cytosol_0]
   Genes: fig|287.6625.peg.465 or fig|287.6625.peg.3063

58. L-lactate reversible transport via proton symport
   H+ [extracellular_0] + L-Lactate [extracellular_0] <-> H+ [cytosol_0] + L-Lactate [cytosol_0]
   Genes: fig|287.6625.peg.5259

59. Isethionate transport via ABC system
   H2O [cytosol_0] + ATP [cytosol_0] + Isethionate [extracellular_0] -> ADP [cytosol_0] + Phosphate [cytosol_0] + H+ [cytosol_0] + Isethionate [cytosol_0]
   Genes: unknown gene and (fig|287.6625.peg.2663 or fig|287.6625.peg.2664 or fig|287.6625.peg.198 or fig|287.6625.peg.2660) and (fig|287.6625.peg.197 or fig|287.6625.peg.1631)

60. butanesulfonate transport via ABC system
   H2O [cytosol_0] + ATP [cytosol_0] + butanesulfonate [extracellular_0] -> ADP [cytosol_0] + Phosphate [cytosol_0] + H+ [cytosol_0] + butanesulfonate [cytosol_0]
   Genes: unknown gene and (fig|287.6625.peg.197 or fig|287.6625.peg.1631) and (fig|287.6625.peg.2660 or fig|287.6625.peg.198 or fig|287.6625.peg.2663 or fig|287.6625.peg.2664)

61. Inorganic phosphate transporter, EC 2.A.20.-.-
   Phosphate [cytosol_0] + H+ [cytosol_0] -> Phosphate [extracellular_0] + H+ [extracellular_0]
   Genes: fig|287.6625.peg.5728 or (fig|287.6625.peg.4739 or fig|287.6625.peg.471)

62. L-tryptophan transport in via proton symport, EC 2.A.3.1.-
   L-Tryptophan [extracellular_0] + H+ [extracellular_0] <-> L-Tryptophan [cytosol_0] + H+ [cytosol_0]
   Genes: fig|287.6625.peg.5962 or (fig|287.6625.peg.4523 or fig|287.6625.peg.2107)

63. sulfate transporting ATPase, EC 3.6.3.25
   H2O [cytosol_0] + ATP [cytosol_0] + Sulfate [extracellular_0] -> ADP [cytosol_0] + Phosphate [cytosol_0] + Sulfate [cytosol_0] + H+ [cytosol_0]
   Genes: fig|287.6625.peg.293 and fig|287.6625.peg.292 and fig|287.6625.peg.294 and fig|287.6625.peg.291

64. sulfate transport in via proton symport, EC 2.A.53.-.-
   Sulfate [extracellular_0] + H+ [extracellular_0] <-> Sulfate [cytosol_0] + H+ [cytosol_0]
   Genes: fig|287.6625.peg.29

65. ATP phosphohydrolase ferric ion transporting, EC 3.6.3.30, 7.2.2.e
   H2O [cytosol_0] + ATP [cytosol_0] + fe3 [extracellular_0] -> ADP [cytosol_0] + Phosphate [cytosol_0] + H+ [cytosol_0] + fe3 [cytosol_0]
   Genes: unknown gene

66. Proton sodium antiport
   H+ [cytosol_0] + Na+ [extracellular_0] <-> H+ [extracellular_0] + Na+ [cytosol_0]
   Genes: fig|287.6625.peg.1351 or fig|287.6625.peg.1432 or (fig|287.6625.peg.1432 and unknown gene)

67. Nitrate reductase (Menaquinol-8)
   2 H+ [cytosol_0] + Nitrate [cytosol_0] + Menaquinol 8 [cytosol_0] <-> H2O [cytosol_0] + 2 H+ [extracellular_0] + Nitrite [cytosol_0] + Menaquinone 8 [cytosol_0]
   Genes: fig|287.6625.peg.3376 or (fig|287.6625.peg.1196 and fig|287.6625.peg.1197 and fig|287.6625.peg.1198 and fig|287.6625.peg.1195)

68. Tetradecanoate transport via proton symport
   H+ [extracellular_0] + Myristic acid [extracellular_0] <-> H+ [cytosol_0] + Myristic acid [cytosol_0]
   Genes: fig|287.6625.peg.5049 or fig|287.6625.peg.3988 or fig|287.6625.peg.3394

69. manganese transport in via proton symport, EC 2.A.55.-.-
   Mn2+ [extracellular_0] + H+ [extracellular_0] -> Mn2+ [cytosol_0] + H+ [cytosol_0]
   Genes: fig|287.6625.peg.4579 or fig|287.6625.peg.4786

70. cobalt transport in/out via permease (no H+)
   Co2+ [cytosol_0] <-> Co2+ [extracellular_0]
   Genes: fig|287.6625.peg.3384 or fig|287.6625.peg.3272 or fig|287.6625.peg.5792

71. Nitrate reductase (Ubiquinol-8), EC 1.7.99.4
   2 H+ [cytosol_0] + Nitrate [cytosol_0] + Ubiquinol-8 [cytosol_0] -> H2O [cytosol_0] + 2 H+ [extracellular_0] + Nitrite [cytosol_0] + Ubiquinone-8 [cytosol_0]
   Genes: (fig|287.6625.peg.1198 and fig|287.6625.peg.1197 and fig|287.6625.peg.1195 and fig|287.6625.peg.1196) or (fig|287.6625.peg.4111 and unknown gene and fig|287.6625.peg.4110 and unknown gene)

72. L-methionine S-oxide transport via ABC system
   H2O [cytosol_0] + ATP [cytosol_0] + L-Methionine S-oxide [extracellular_0] -> ADP [cytosol_0] + Phosphate [cytosol_0] + H+ [cytosol_0] + L-Methionine S-oxide [cytosol_0]
   Genes: (fig|287.6625.peg.6036 or fig|287.6625.peg.2744) and unknown gene and (fig|287.6625.peg.1134 or fig|287.6625.peg.6037 or fig|287.6625.peg.2746)

73. Mercury (Hg+2) ABC transporter
   H2O [cytosol_0] + ATP [cytosol_0] + Hg2+ [cytosol_0] -> ADP [cytosol_0] + Phosphate [cytosol_0] + H+ [cytosol_0] + Hg2+ [extracellular_0]
   Genes: fig|287.6625.peg.1146 or fig|287.6625.peg.2310 or fig|287.6625.peg.2375 or fig|287.6625.peg.1402

74. ethanolamine transport in/out via proton symport, EC 2.A.3.5.-
   H+ [extracellular_0] + Aminoethanol [extracellular_0] <-> H+ [cytosol_0] + Aminoethanol [cytosol_0]
   Genes: fig|287.6625.peg.1041

75. cysteate transport via ABC system
   H2O [cytosol_0] + ATP [cytosol_0] + L-Cysteate [extracellular_0] -> ADP [cytosol_0] + Phosphate [cytosol_0] + H+ [cytosol_0] + L-Cysteate [cytosol_0]
   Genes: unknown gene and (fig|287.6625.peg.197 or fig|287.6625.peg.1631) and (fig|287.6625.peg.2663 or fig|287.6625.peg.2664 or fig|287.6625.peg.198 or fig|287.6625.peg.2660)

76. phosphate transport inout via three Na symporter, EC 2.A.58.-.-
   Phosphate [extracellular_0] + 3 Na+ [extracellular_0] <-> Phosphate [cytosol_0] + 3 Na+ [cytosol_0]
   Genes: fig|287.6625.peg.6005 or fig|287.6625.peg.5326

77. MOPS transport via ABC system
   H2O [cytosol_0] + ATP [cytosol_0] + MOPS [extracellular_0] -> ADP [cytosol_0] + Phosphate [cytosol_0] + H+ [cytosol_0] + MOPS [cytosol_0]
   Genes: (fig|287.6625.peg.197 or fig|287.6625.peg.1631) and (fig|287.6625.peg.2664 or fig|287.6625.peg.2663 or fig|287.6625.peg.2660 or fig|287.6625.peg.198) and unknown gene

78. cytochrome oxidase bd (menaquinol-8: 2 protons)
   0.5 O2 [cytosol_0] + 2 H+ [cytosol_0] + Menaquinol 8 [cytosol_0] -> H2O [cytosol_0] + 2 H+ [extracellular_0] + Menaquinone 8 [cytosol_0]
   Genes: fig|287.6625.peg.3957 or fig|287.6625.peg.1136 or fig|287.6625.peg.4884 or fig|287.6625.peg.3955 or fig|287.6625.peg.1137 or fig|287.6625.peg.3634 or fig|287.6625.peg.3954 or fig|287.6625.peg.3956

79. Hypoxanthine ion-coupled transport
   H+ [extracellular_0] + HYXN [extracellular_0] <-> H+ [cytosol_0] + HYXN [cytosol_0]
   Genes: fig|287.6625.peg.5206 or fig|287.6625.peg.3746

80. sulfoacetate transport via ABC system
   H2O [cytosol_0] + ATP [cytosol_0] + Sulfoacetate [extracellular_0] -> ADP [cytosol_0] + Phosphate [cytosol_0] + H+ [cytosol_0] + Sulfoacetate [cytosol_0]
   Genes: unknown gene and (fig|287.6625.peg.197 or fig|287.6625.peg.1631) and (fig|287.6625.peg.2663 or fig|287.6625.peg.2664 or fig|287.6625.peg.2660 or fig|287.6625.peg.198)

81. cytochrome-c oxidase (H+/e- = 2), EC 1.9.3.1
   0.5 O2 [cytosol_0] + 6 H+ [cytosol_0] + 2 Cytochrome c2+ [cytosol_0] <-> H2O [cytosol_0] + 4 H+ [extracellular_0] + 2 Cytochrome c3+ [cytosol_0]
   Genes: unknown gene and fig|287.6625.peg.119 and fig|287.6625.peg.117 and fig|287.6625.peg.116

82. thiosulfate transport via ABC system, EC 3.6.3.25, 7.3.2.d
   H2O [cytosol_0] + ATP [cytosol_0] + H2S2O3 [extracellular_0] -> ADP [cytosol_0] + Phosphate [cytosol_0] + H+ [cytosol_0] + H2S2O3 [cytosol_0]
   Genes: fig|287.6625.peg.294 or fig|287.6625.peg.291

83. TYRt6, EC 2.A.3.1.-
   H+ [extracellular_0] + L-Tyrosine [extracellular_0] <-> H+ [cytosol_0] + L-Tyrosine [cytosol_0]
   Genes: fig|287.6625.peg.4523 or fig|287.6625.peg.2107

84. O2 transport via diffusion
   O2 [extracellular_0] <-> O2 [cytosol_0]
   Genes: unknown gene

85. choline transport via proton symport
   H+ [extracellular_0] + Choline [extracellular_0] <-> H+ [cytosol_0] + Choline [cytosol_0]
   Genes: fig|287.6625.peg.5902 or fig|287.6625.peg.1132

86. methanesulfonate transport via ABC system
   H2O [cytosol_0] + ATP [cytosol_0] + methanesulfonate [extracellular_0] -> ADP [cytosol_0] + Phosphate [cytosol_0] + H+ [cytosol_0] + methanesulfonate [cytosol_0]
   Genes: unknown gene and (fig|287.6625.peg.1631 or fig|287.6625.peg.197) and (fig|287.6625.peg.2663 or fig|287.6625.peg.2664 or fig|287.6625.peg.198 or fig|287.6625.peg.2660)

87. Uracil permease, EC 2.A.40.-.-
   H+ [extracellular_0] + Uracil [extracellular_0] <-> H+ [cytosol_0] + Uracil [cytosol_0]
   Genes: (fig|287.6625.peg.3063 or fig|287.6625.peg.465) or fig|287.6625.peg.5115

88. Octadecanoate transport via proton symport
   H+ [extracellular_0] + ocdca [extracellular_0] <-> H+ [cytosol_0] + ocdca [cytosol_0]
   Genes: fig|287.6625.peg.3394 or fig|287.6625.peg.5049 or fig|287.6625.peg.3988

89. Potassium uptake, EC 1.A.1.-.-
   K+ [extracellular_0] <-> K+ [cytosol_0]
   Genes: fig|287.6625.peg.3864 or fig|287.6625.peg.5637

90. PHEt6, EC 2.A.3.1.-
   L-Phenylalanine [extracellular_0] + H+ [extracellular_0] <-> L-Phenylalanine [cytosol_0] + H+ [cytosol_0]
   Genes: unknown gene and (fig|287.6625.peg.2107 or fig|287.6625.peg.4523)

91. Maltose permease MAL31, EC 2.A.56.-.-
   H+ [extracellular_0] + L-Malate [extracellular_0] <-> H+ [cytosol_0] + L-Malate [cytosol_0]
   Genes: fig|287.6625.peg.130

92. CO2 transporter via diffusion
   CO2 [extracellular_0] <-> CO2 [cytosol_0]
   Genes: unknown gene

93. chlorideion transport out via diffusion
   Cl- [extracellular_0] -> Cl- [cytosol_0]
   Genes: unknown gene

94. calcium transport in/out via proton antiporter, EC 2.A.19.-.-
   H+ [cytosol_0] + Ca2+ [extracellular_0] -> H+ [extracellular_0] + Ca2+ [cytosol_0]
   Genes: unknown gene

95. transport of 4-hydroxybenzyl alcohol [extraorganism-cytosol](passive)
   4-Hydroxy-benzylalcohol [cytosol_0] -> 4-Hydroxy-benzylalcohol [extracellular_0]
   Genes: unknown gene

96. NaProline L symporter
   L-Proline [extracellular_0] + Na+ [extracellular_0] <-> L-Proline [cytosol_0] + Na+ [cytosol_0]
   Genes: fig|287.6625.peg.4607

97. EX_pro_L_e
   L-Proline [cytosol_0] <-> L-Proline [extracellular_0]
   Genes: fig|287.6625.peg.5897

98. L-proline transport in via proton symport
   H+ [extracellular_0] + L-Proline [extracellular_0] <-> H+ [cytosol_0] + L-Proline [cytosol_0]
   Genes: fig|287.6625.peg.5897

99. Lysine/Cadaverine antiporter
   L-Lysine [extracellular_0] + H+ [extracellular_0] + Cadaverine [cytosol_0] <-> L-Lysine [cytosol_0] + H+ [cytosol_0] + Cadaverine [extracellular_0]
   Genes: fig|287.6625.peg.3332

100. L-lysine reversible transport via proton symport
   L-Lysine [extracellular_0] + H+ [extracellular_0] <-> L-Lysine [cytosol_0] + H+ [cytosol_0]
   Genes: fig|287.6625.peg.5094

101. L lysine transport out via proton antiport reversible
   L-Lysine [cytosol_0] + H+ [extracellular_0] <-> L-Lysine [extracellular_0] + H+ [cytosol_0]
   Genes: fig|287.6625.peg.909 or fig|287.6625.peg.2545 or fig|287.6625.peg.1427 or fig|287.6625.peg.2197

102. Copper transport via ABC system
   H2O [cytosol_0] + ATP [cytosol_0] + Cu2+ [extracellular_0] -> ADP [cytosol_0] + Phosphate [cytosol_0] + Cu2+ [cytosol_0] + H+ [cytosol_0]
   Genes: fig|287.6625.peg.3715 or fig|287.6625.peg.1402 or fig|287.6625.peg.2310 or fig|287.6625.peg.2375 or fig|287.6625.peg.1146

103. Copper transporting ATPase, EC 3.6.3.-, 3.6.3.4, 3.A.3.-.-
   H2O [cytosol_0] + ATP [cytosol_0] + Cu2+ [cytosol_0] -> ADP [cytosol_0] + Phosphate [cytosol_0] + Cu2+ [extracellular_0] + H+ [cytosol_0]
   Genes: fig|287.6625.peg.3715 or fig|287.6625.peg.1402 or fig|287.6625.peg.2310 or fig|287.6625.peg.2375 or fig|287.6625.peg.1146

104. Mg2 importing ATPase, EC 3.6.3.2, 7.2.2.m
   H2O [cytosol_0] + ATP [cytosol_0] + Mg [extracellular_0] -> ADP [cytosol_0] + Phosphate [cytosol_0] + H+ [cytosol_0] + Mg [cytosol_0]
   Genes: unknown gene

105. magnesium transport in/out via permease (no H+), EC 1.A.35.-.-
   Mg [cytosol_0] <-> Mg [extracellular_0]
   Genes: fig|287.6625.peg.3272 or fig|287.6625.peg.5792 or fig|287.6625.peg.3384